One subsystem of KBase model GCF_000022125.1, a genome-scale metabolic model of Desulfovibrio desulfuricans ATCC 27774: 3 reactions and 3 genes.
The model file names no subsystems; reactions are grouped by the subsystem or pathway that their identifiers have in BiGG, VMH, KEGG or MetaCyc, so a group may be only a fragment of its pathway.

1. UDP-N-acetylmuramate:L-alanine ligase (ADP-forming), EC 6.3.2.8
   ATP + L-Alanine + UDP-MurNAc => ADP + Phosphate + H+ + UDP-N-acetylmuramoyl-L-alanine  (cytosol)
   Genes: DDES_RS05865

2. UDP-N-acetylmuramoyl-L-alanine:D-glutamate ligase(ADP-forming), EC 6.3.2.9
   ATP + D-Glutamate + UDP-N-acetylmuramoyl-L-alanine => ADP + Phosphate + H+ + UDP-N-acetylmuramoyl-L-alanyl-D-glutamate  (cytosol)
   Genes: DDES_RS05850

3. glutamate racemase, EC 5.1.1.3
   L-Glutamate <=> D-Glutamate  (cytosol)
   Genes: DDES_RS00475

Subsystem: D-Glutamine and D-glutamate metabolism